One subsystem of KBase model GCF_000196495.1, a genome-scale metabolic model of Aliivibrio salmonicida LFI1238: 7 reactions and 7 genes.
The model file names no subsystems; reactions are grouped by the subsystem or pathway that their identifiers have in BiGG, VMH, KEGG or MetaCyc, so a group may be only a fragment of its pathway.

- ATP + Toxopyrimidine <-> ADP + H+ + 4-Amino-5-phosphomethyl-2-methylpyrimidine in the cytosol. ATP:4-amino-5-hydroxymethyl-2-methylpyrimidine 5-phosphotransferase (EC 2.7.1.49), encoded by VSAL_RS18625.
- ATP + H+ + 4-Amino-5-phosphomethyl-2-methylpyrimidine <-> ADP + 4-Amino-2-methyl-5-diphosphomethylpyrimidine in the cytosol. ATP:4-amino-2-methyl-5-phosphomethylpyrimidine phosphotransferase (EC 2.7.4.7), encoded by VSAL_RS18625.
- 4-Methyl-5--2-phosphoethyl-thiazole + 4-Amino-2-methyl-5-diphosphomethylpyrimidine <-> PPi + Thiamine phosphate in the cytosol. 2-methyl-4-amino-5-hydroxymethylpyrimidine-diphosphate:4-methyl-5-(2-phosphoethyl)-thiazole 2-methyl-4-aminopyridine-5-methenyltransferase (EC 2.5.1.3), encoded by VSAL_RS18655 and VSAL_RS15685.
- ATP + H+ + Thiamine phosphate <-> ADP + TPP in the cytosol. ATP:thiamin-phosphate phosphotransferase (EC 2.7.4.16), encoded by VSAL_RS05130.
- ATP + Thiamin <-> ADP + H+ + Thiamine phosphate in the cytosol. ATP:thiamine phosphotransferase (EC 2.7.1.89), encoded by VSAL_RS07050.
- Pyruvate + H+ + Glyceraldehyde3-phosphate -> CO2 + 1-deoxy-D-xylulose5-phosphate in the cytosol. 1-Deoxy-D-xylulose-5-phosphate pyruvate-lyase (carboxylating) (EC 2.2.1.7), encoded by VSAL_RS05160.
- ATP + 4-Methyl-5--2-hydroxyethyl-thiazole <-> ADP + H+ + 4-Methyl-5--2-phosphoethyl-thiazole in the cytosol. ATP:4-methyl-5-(2-hydroxyethyl)-thiazole 2-phosphotransferase (EC 2.7.1.50), encoded by VSAL_RS18650.

Genes: VSAL_RS18655, VSAL_RS15685, VSAL_RS18625, VSAL_RS05160, VSAL_RS18650, VSAL_RS05130, VSAL_RS07050

Subsystem: Thiamine metabolism